1386087.3 (emmamglass/PATHGENN): Nitrogen metabolism
Organism: Neisseria meningitidis LNP21362
9 reactions and 12 genes.
The model file names no subsystems; reactions are grouped by the subsystem or pathway that their identifiers have in BiGG, VMH, KEGG or MetaCyc, so a group may be only a fragment of its pathway.
Identifiers like fpla:A4U99_06700 are KEGG genes, often of other species, which seem to stand in for this genome's matching genes.

reaction | equation | compartment | EC | gene rule | PMID
reduced ferredoxin:dinitrogen oxidoreductase (ATP-hydrolysing) | N2 + 16 H2O + 16 ATP + 8 Reducedferredoxin <=> 16 ADP + 16 Phosphate + 2 NH3 + 6 H+ + 8 Oxidizedferredoxin + H2 | cytosol | 1.18.6.1 | fpla:A4U99_06700 or mmq:MmarC5_1528 | -
ethylnitronate:oxygen 2-oxidoreductase (nitrite-forming) | Ethylnitronate + FMNH2 + O2 + H+ <=> FMN + H2O + Acetaldehyde + Nitrite | cytosol | 1.13.12.16 | nmh:NMBH4476_0766 | -
Nitrite Reductase (No-Forming) | Nitrite + Cytochrome c2+ + H+ <=> Cytochrome c3+ + NO + H2O | cytosol | 1.7.2.1 | nwe:SAMEA3174300_1210 or nme:NMB1623 | -
ammonia:ferricytochrome-c oxidoreductase | 2 H2O + NH3 + 6 Cytochrome c3+ <=> 7 H+ + Nitrite + 6 Cytochrome c2+ | cytosol | 1.7.2.2 | aap:NT05HA_0041 | -
Nitric-Oxide:Oxidized Azurin Oxidoreductase | Oxidized azurin + H2O + NO <=> Reduced azurin + H+ + Nitrite | cytosol | 1.7.2.1 | nwe:SAMEA3174300_1210 or nme:NMB1623 | -
ammonium-hydroxide:NADP+ oxidoreductase | 3 NADH + 4 H+ + Nitrite => NH4OH + H2O + 3 NAD | cytosol | 1.7.1.4 | aprs:BI364_15200 or bma:BMAA1086 | -
ATP:carbamate phosphotransferase | Carbamate + ATP <=> ADP + Carbamoylphosphate | cytosol | 2.7.2.2 | haxi:HAALTHF_04080n or nmm:NMBM01240149_0332 or nmp:NMBB_2113 | -
Nitrile aminohydrolase | R-CN + 2 H2O <=> NH3 + Carboxylic acid | cytosol | 3.5.5.1, 3.5.5.2, 3.5.5.5 | pse:NH8B_1273 | -
ammonium-hydroxide:NADP+ oxidoreductase | 2 H2O + 3 NAD + NH3 => 3 NADH + 4 H+ + Nitrite | cytosol | 1.6.6.-, 1.7.1.15, 1.7.1.4 | - | -